One subsystem of Generic genome-scale metabolic model of Homo sapiens (QuantitativeBiology/ai-hackathon-humangem), a genome-scale metabolic model of Homo sapiens: 4018 reactions and 538 genes (part 18 of 24).

2783. transport of myristic acid (cytosol to lysosome)
   myristic acid [lysosome] → myristic acid [cytosol]
   Rhea 45252; MetaNetX MNXR99092

2784. transport of myristic acid (cytosol to extracellular)
   ATP [cytosol] + H2O [cytosol] + myristic acid [cytosol] → ADP [cytosol] + H+ [cytosol] + myristic acid [extracellular] + Pi [cytosol]
   Evidence: PMID 16858612
   MetaNetX MNXR105500

2785. transport of myristic acid (cytosol to extracellular)
   myristic acid [extracellular] → myristic acid [cytosol]
   Genes: SLC27A6 or FABP3 or SLC27A1 or CD36 or SLC27A3 or FABP2 or FABP1 or FABP7 or FABP5 or SLC27A4 or FABP6 or FABP4 or FABP12 or FABP9
   Evidence: PMID 12856180, 12883891, 11023036, 1554704, 18021224, 4553030, 793184, 8725559, 8781017, 12739169
   Rhea 45252; MetaNetX MNXR99092

2786. Uptake of Hexadecanoate
   ATP [cytosol] + CoA [cytosol] + myristic acid [extracellular] → AMP [cytosol] + myristoyl-CoA [cytosol] + PPi [cytosol]
   Evidence: PMID 10518211, 20086080, 12856180, 26635907
   Rhea 33619; MetaNetX MNXR191004

2787. transport of nervonic acid (cytosol to lysosome)
   nervonic acid [lysosome] → nervonic acid [cytosol]
   MetaNetX MNXR102024

2788. transport of nervonic acid (cytosol to extracellular)
   ATP [cytosol] + H2O [cytosol] + nervonic acid [cytosol] → ADP [cytosol] + H+ [cytosol] + nervonic acid [extracellular] + Pi [cytosol]
   MetaNetX MNXR155160

2789. transport of nervonic acid (cytosol to extracellular)
   nervonic acid [extracellular] → nervonic acid [cytosol]
   Genes: SLC27A6 or FABP3 or SLC27A1 or CD36 or SLC27A3 or FABP2 or FABP1 or FABP7 or FABP5 or SLC27A4 or FABP6 or FABP4 or FABP12 or FABP9
   MetaNetX MNXR102024

2790. transport of nervonic acid (cytosol to extracellular), EC 6.2.1.-
   Na+ [extracellular] + nervonic acid [extracellular] → Na+ [cytosol] + nervonic acid [cytosol]
   Genes: SLC27A6 or SLC27A1 or SLC27A3 or SLC27A4

2791. Transport of 15-Tetracosenoate, Diffusion
   ATP [cytosol] + H2O [cytosol] + nervonic acid [extracellular] → ADP [cytosol] + H+ [cytosol] + nervonic acid [cytosol] + Pi [cytosol]
   Genes: SLC27A5 or SLC27A6 or SLC27A1 or SLC27A2 or SLC27A3 or SLC27A4
   Evidence: PMID 16868315, 17901542, 16357361, 17495600
   MetaNetX MNXR155160

2792. transport of nonadecylic acid (cytosol to lysosome)
   nonadecylic acid [lysosome] → nonadecylic acid [cytosol]
   MetaNetX MNXR156626

2793. transport of nonadecylic acid (cytosol to extracellular)
   ATP [cytosol] + H2O [cytosol] + nonadecylic acid [cytosol] → ADP [cytosol] + H+ [cytosol] + nonadecylic acid [extracellular] + Pi [cytosol]
   Genes: ABCA1
   MetaNetX MNXR158292

2794. transport of nonadecylic acid (cytosol to extracellular)
   nonadecylic acid [extracellular] → nonadecylic acid [cytosol]
   Genes: SLC27A6 or FABP3 or SLC27A1 or CD36 or SLC27A3 or FABP2 or FABP1 or FABP7 or FABP5 or SLC27A4 or FABP6 or FABP4 or FABP12 or FABP9
   MetaNetX MNXR156626

2795. transport of oleate (cytosol to lysosome)
   oleate [lysosome] → oleate [cytosol]
   Rhea 33655; MetaNetX MNXR192006

2796. transport of oleate (cytosol to extracellular)
   ATP [cytosol] + H2O [cytosol] + oleate [cytosol] → ADP [cytosol] + H+ [cytosol] + oleate [extracellular] + Pi [cytosol]
   Genes: ABCA1
   Evidence: PMID 16858612
   MetaNetX MNXR105488

2797. transport of oleate (cytosol to extracellular)
   oleate [extracellular] → oleate [cytosol]
   Genes: SLC27A6 or FABP3 or SLC27A1 or CD36 or SLC27A3 or FABP2 or FABP1 or FABP7 or FABP5 or SLC27A4 or FABP6 or FABP4 or FABP12 or FABP9
   Evidence: PMID 12883891, 12856180, 11023036, 1554704, 18021224, 4553030, 793184, 8725559, 8781017, 12739169
   Rhea 33655; MetaNetX MNXR192006

2798. Uptake of Octadecenoate
   ATP [cytosol] + CoA [cytosol] + oleate [extracellular] → AMP [cytosol] + oleoyl-CoA [cytosol] + PPi [cytosol]
   Genes: SLC27A4
   Evidence: PMID 10518211, 20086080, 12856180, 26635907
   Rhea 33607; MetaNetX MNXR102175

2799. Fatty Acid Intracellular Transport
   oleoyl-CoA [cytosol] ⇌ oleoyl-CoA [peroxisome]
   Rhea 45956; MetaNetX MNXR188569

2800. Postulated Transport Reaction, EC 2.3.1.86
   oleoyl-CoA [cytosol] ⇌ oleoyl-CoA [mitochondria]
   Rhea 45956; MetaNetX MNXR188569

2801. transport of oleate (cytosol to extracellular), EC 6.2.1.-
   Na+ [extracellular] + oleate [extracellular] → Na+ [cytosol] + oleate [cytosol]
   Genes: SLC27A6 or SLC27A1 or SLC27A3 or SLC27A4
   MetaNetX MNXR99451

2802. transport of omega-3-arachidonic acid (cytosol to lysosome)
   omega-3-arachidonic acid [lysosome] → omega-3-arachidonic acid [cytosol]
   MetaNetX MNXR97912

2803. transport of omega-3-arachidonic acid (cytosol to extracellular)
   ATP [cytosol] + H2O [cytosol] + omega-3-arachidonic acid [cytosol] → ADP [cytosol] + H+ [cytosol] + omega-3-arachidonic acid [extracellular] + Pi [cytosol]
   MetaNetX MNXR158324

2804. transport of omega-3-arachidonic acid (cytosol to extracellular)
   omega-3-arachidonic acid [extracellular] → omega-3-arachidonic acid [cytosol]
   Genes: SLC27A6 or FABP3 or SLC27A1 or CD36 or SLC27A3 or FABP2 or FABP1 or FABP7 or FABP5 or SLC27A4 or FABP6 or FABP4 or FABP12 or FABP9
   MetaNetX MNXR97912

2805. transport of palmitate (cytosol to lysosome)
   palmitate [lysosome] → palmitate [cytosol]
   Rhea 45256; MetaNetX MNXR99101

2806. transport of palmitolate (cytosol to lysosome)
   palmitolate [lysosome] → palmitolate [cytosol]
   MetaNetX MNXR99102

2807. transport of pentadecylic acid (cytosol to lysosome)
   pentadecylic acid [lysosome] → pentadecylic acid [cytosol]
   MetaNetX MNXR103325

2808. transport of pentadecylic acid (cytosol to extracellular)
   ATP [cytosol] + H2O [cytosol] + pentadecylic acid [cytosol] → ADP [cytosol] + H+ [cytosol] + pentadecylic acid [extracellular] + Pi [cytosol]
   MetaNetX MNXR158266

2809. transport of pentadecylic acid (cytosol to extracellular)
   pentadecylic acid [extracellular] → pentadecylic acid [cytosol]
   Genes: SLC27A6 or FABP3 or SLC27A1 or CD36 or SLC27A3 or FABP2 or FABP1 or FABP7 or FABP5 or SLC27A4 or FABP6 or FABP4 or FABP12 or FABP9
   MetaNetX MNXR103325

2810. transport of physeteric acid (cytosol to lysosome)
   physeteric acid [lysosome] → physeteric acid [cytosol]
   MetaNetX MNXR156627

2811. transport of physeteric acid (cytosol to extracellular)
   ATP [cytosol] + H2O [cytosol] + physeteric acid [cytosol] → ADP [cytosol] + H+ [cytosol] + physeteric acid [extracellular] + Pi [cytosol]
   Genes: ABCA1
   MetaNetX MNXR158264

2812. transport of physeteric acid (cytosol to extracellular)
   physeteric acid [extracellular] → physeteric acid [cytosol]
   Genes: SLC27A6 or FABP3 or SLC27A1 or CD36 or SLC27A3 or FABP2 or FABP1 or FABP7 or FABP5 or SLC27A4 or FABP6 or FABP4 or FABP12 or FABP9
   MetaNetX MNXR156627

2813. transport of stearate (cytosol to lysosome)
   stearate [lysosome] → stearate [cytosol]
   Rhea 39807; MetaNetX MNXR99109

2814. transport of stearate (cytosol to extracellular)
   ATP [cytosol] + H2O [cytosol] + stearate [cytosol] → ADP [cytosol] + H+ [cytosol] + Pi [cytosol] + stearate [extracellular]
   Genes: ABCA1
   Evidence: PMID 16858612
   MetaNetX MNXR158278

2815. transport of stearate (cytosol to extracellular)
   stearate [extracellular] → stearate [cytosol]
   Genes: SLC27A6 or FABP3 or SLC27A1 or CD36 or SLC27A3 or FABP2 or FABP1 or FABP7 or FABP5 or SLC27A4 or FABP6 or FABP4 or FABP12 or FABP9
   Evidence: PMID 12883891, 12856180, 11023036, 1554704, 18021224, 4553030, 793184, 8725559, 8781017, 12739169
   Rhea 39807; MetaNetX MNXR99109

2816. transport of stearate (cytosol to extracellular), EC 6.2.1.-
   Na+ [extracellular] + stearate [extracellular] → Na+ [cytosol] + stearate [cytosol]
   Genes: SLC27A1 or SLC27A3 or SLC27A4
   MetaNetX MNXR99452

2817. Uptake of Octadecanoate (N-C18:0)
   ATP [cytosol] + CoA [cytosol] + stearate [extracellular] → AMP [cytosol] + PPi [cytosol] + stearoyl-CoA [cytosol]
   Evidence: PMID 10518211, 20086080, 12856180, 26635907
   Rhea 33615; MetaNetX MNXR137208

2818. Fatty Acid Intracellular Transport, EC 2.4.3.7
   stearoyl-CoA [cytosol] ⇌ stearoyl-CoA [peroxisome]
   MetaNetX MNXR104598

2819. transport of stearoyl-CoA from cytosol to peroxisomes
   ATP [cytosol] + H2O [cytosol] + stearoyl-CoA [cytosol] → ADP [cytosol] + H+ [cytosol] + Pi [cytosol] + stearoyl-CoA [peroxisome]
   Genes: ABCD1
   Evidence: PMID 10856709, 9063439, 11257506
   MetaNetX MNXR188872

2820. transport of stearidonic acid (cytosol to lysosome)
   stearidonic acid [lysosome] → stearidonic acid [cytosol]
   Genes: SLC27A5
   MetaNetX MNXR104604

2821. transport of stearidonic acid (cytosol to extracellular)
   ATP [cytosol] + H2O [cytosol] + stearidonic acid [cytosol] → ADP [cytosol] + H+ [cytosol] + Pi [cytosol] + stearidonic acid [extracellular]
   MetaNetX MNXR105489

2822. transport of stearidonic acid (cytosol to extracellular)
   stearidonic acid [extracellular] → stearidonic acid [cytosol]
   Genes: SLC27A6 or FABP3 or SLC27A1 or CD36 or SLC27A3 or FABP2 or FABP1 or FABP7 or FABP5 or SLC27A4 or FABP6 or FABP4 or FABP12 or FABP9
   MetaNetX MNXR104604

2823. transport of tricosanoic acid (cytosol to lysosome)
   tricosanoic acid [lysosome] → tricosanoic acid [cytosol]
   MetaNetX MNXR156631

2824. transport of tricosanoic acid (cytosol to extracellular)
   ATP [cytosol] + H2O [cytosol] + tricosanoic acid [cytosol] → ADP [cytosol] + H+ [cytosol] + Pi [cytosol] + tricosanoic acid [extracellular]
   Genes: ABCA1
   MetaNetX MNXR158317

2825. transport of tricosanoic acid (cytosol to extracellular)
   tricosanoic acid [extracellular] → tricosanoic acid [cytosol]
   Genes: SLC27A6 or FABP3 or SLC27A1 or CD36 or SLC27A3 or FABP2 or FABP1 or FABP7 or FABP5 or SLC27A4 or FABP6 or FABP4 or FABP12 or FABP9
   MetaNetX MNXR156631

2826. transport of tridecylic acid (cytosol to lysosome)
   tridecylic acid [lysosome] → tridecylic acid [cytosol]
   MetaNetX MNXR156632

2827. transport of tridecylic acid (cytosol to extracellular)
   ATP [cytosol] + H2O [cytosol] + tridecylic acid [cytosol] → ADP [cytosol] + H+ [cytosol] + Pi [cytosol] + tridecylic acid [extracellular]
   Genes: ABCA1
   MetaNetX MNXR158256

2828. transport of tridecylic acid (cytosol to extracellular)
   tridecylic acid [extracellular] → tridecylic acid [cytosol]
   Genes: SLC27A6 or FABP3 or SLC27A1 or CD36 or SLC27A3 or FABP2 or FABP1 or FABP7 or FABP5 or SLC27A4 or FABP6 or FABP4 or FABP12 or FABP9
   MetaNetX MNXR156632

2829. transport of ximenic acid (cytosol to lysosome)
   ximenic acid [lysosome] → ximenic acid [cytosol]
   MetaNetX MNXR156635

2830. transport of ximenic acid (cytosol to extracellular)
   ATP [cytosol] + H2O [cytosol] + ximenic acid [cytosol] → ADP [cytosol] + H+ [cytosol] + Pi [cytosol] + ximenic acid [extracellular]
   MetaNetX MNXR158321

2831. transport of ximenic acid (cytosol to extracellular)
   ximenic acid [extracellular] → ximenic acid [cytosol]
   Genes: SLC27A6 or FABP3 or SLC27A1 or CD36 or SLC27A3 or FABP2 or FABP1 or FABP7 or FABP5 or SLC27A4 or FABP6 or FABP4 or FABP12 or FABP9
   MetaNetX MNXR156635

2832. Transport of 2-Phospho-D-Glycerate
   2-phospho-D-glycerate [extracellular] ⇌ 2-phospho-D-glycerate [cytosol]
   MetaNetX MNXR94826

2833. Transport of Choline Phosphate
   phosphocholine [extracellular] ⇌ phosphocholine [cytosol]
   MetaNetX MNXR96703

2834. transport of phosphocholine (cytosol to Golgi apparatus)
   phosphocholine [cytosol] ⇌ phosphocholine [Golgi apparatus]
   MetaNetX MNXR96703

2835. transport of phosphocholine (cytosol to lysosome)
   phosphocholine [cytosol] ⇌ phosphocholine [lysosome]
   MetaNetX MNXR96703

2836. Choline Phosphate Intracellular Transport
   phosphocholine [cytosol] ⇌ phosphocholine [nucleus]
   MetaNetX MNXR96703

2837. Transport of Cystine
   L-cystathionine [extracellular] ⇌ L-cystathionine [cytosol]
   MetaNetX MNXR97024

2838. transport of L-cystathionine (cytosol to mitochondria)
   L-cystathionine [cytosol] ⇌ L-cystathionine [mitochondria]
   MetaNetX MNXR97024

2839. Transport of Dihydroxyacetone Phosphate
   DHAP [extracellular] ⇌ DHAP [cytosol]
   MetaNetX MNXR97366

2840. transport of DHAP (cytosol to peroxisome)
   DHAP [cytosol] ⇌ DHAP [peroxisome]
   Genes: PXMP2
   Evidence: PMID 17045662, 19352492
   MetaNetX MNXR97366
   Note: PXMP2 forms a non-selective pore in the peroxisomal membrane; Pxmp2-/- mice keep part of this permeability (PMID:19352492)

2841. Transport of Dimethylglycine
   dimethylglycine [extracellular] ⇌ dimethylglycine [cytosol]
   Rhea 76271; MetaNetX MNXR97519

2842. transport of dimethylglycine (cytosol to mitochondria)
   dimethylglycine [cytosol] ⇌ dimethylglycine [mitochondria]
   Rhea 76271; MetaNetX MNXR97519

2843. Transport of Fumarate
   fumarate [extracellular] ⇌ fumarate [cytosol]
   MetaNetX MNXR153631

2844. transport of fumarate (cytosol to mitochondria)
   fumarate [cytosol] + Pi [mitochondria] → fumarate [mitochondria] + Pi [cytosol]
   Genes: SLC25A10
   MetaNetX MNXR99716

2845. Transport of Glycerophosphocholine
   sn-glycerol-3-PC [extracellular] ⇌ sn-glycerol-3-PC [cytosol]
   Rhea 32911; MetaNetX MNXR99874

2846. Transport of D-Glucuronate
   glucuronate [extracellular] ⇌ glucuronate [cytosol]

2847. transport of glucuronate (cytosol to endoplasmic reticulum)
   glucuronate [cytosol] → glucuronate [endoplasmic reticulum]
   MetaNetX MNXR188129

2848. transport of glucuronate (cytosol to lysosome)
   glucuronate [cytosol] + H+ [cytosol] ⇌ glucuronate [lysosome] + H+ [lysosome]
   Genes: SLC17A5
   MetaNetX MNXR197237

2849. Transport of Xanthine
   xanthine [extracellular] ⇌ xanthine [cytosol]
   Rhea 76643; MetaNetX MNXR105226

2850. transport of xanthine (cytosol to peroxisome)
   xanthine [cytosol] ⇌ xanthine [peroxisome]
   Genes: PXMP2
   Evidence: PMID 19352492
   Rhea 76643; MetaNetX MNXR105226
   Note: PXMP2 forms a non-selective pore in the peroxisomal membrane; Pxmp2-/- mice keep part of this permeability (PMID:19352492)

2851. Transport of XMP
   xanthosine-5-phosphate [extracellular] ⇌ xanthosine-5-phosphate [cytosol]
   MetaNetX MNXR189018

2852. Transport of Xanthosine
   xanthosine [extracellular] ⇌ xanthosine [cytosol]
   MetaNetX MNXR189028

2853. Transport of 3-Phospho-D-Glycerate
   3-phospho-D-glycerate [extracellular] ⇌ 3-phospho-D-glycerate [cytosol]
   MetaNetX MNXR94974

2854. transport of 3-phospho-D-glycerate (cytosol to mitochondria)
   3-phospho-D-glycerate [cytosol] ⇌ 3-phospho-D-glycerate [mitochondria]
   Evidence: PMID 4358819
   MetaNetX MNXR94974

2855. Transport of UDP-Glucuronate
   UDP-glucuronate [extracellular] ⇌ UDP-glucuronate [cytosol]
   MetaNetX MNXR188954

2856. hyaluronan synthase (UDP-glucuronate), EC 2.4.1.212
   UDP-glucuronate [cytosol] + UDP-N-acetylglucosamine [cytosol] → 2 H+ [cytosol] + hyaluronan biosynthesis, precursor 1 [extracellular] + 2 UDP [cytosol]
   Genes: HAS3 or HAS1 or HAS2
   MetaNetX MNXR100558

2857. hyaluronan synthase (hyaluronan biosynthesis, precursor 1), EC 2.4.1.212
   hyaluronan biosynthesis, precursor 1 [extracellular] + UDP-glucuronate [cytosol] + UDP-N-acetylglucosamine [cytosol] → 2 H+ [cytosol] + hyaluronate [extracellular] + 2 UDP [cytosol]
   Genes: HAS3 or HAS1 or HAS2
   MetaNetX MNXR100559

2858. transport of hyaluronate (extracellular to lysosome)
   hyaluronate [extracellular] → hyaluronate [lysosome]
   MetaNetX MNXR100564

2859. Transport of Glycerophosphoric Acid
   sn-glycerol-3-phosphate [extracellular] ⇌ sn-glycerol-3-phosphate [cytosol]
   Rhea 34967; MetaNetX MNXR100308

2860. transport of sn-glycerol-3-phosphate (cytosol to peroxisome)
   sn-glycerol-3-phosphate [cytosol] ⇌ sn-glycerol-3-phosphate [peroxisome]
   Genes: PXMP2
   Evidence: PMID 17045662, 19352492
   Rhea 34967; MetaNetX MNXR100308
   Note: PXMP2 forms a non-selective pore in the peroxisomal membrane; Pxmp2-/- mice keep part of this permeability (PMID:19352492)

2861. transport of sn-glycerol-3-phosphate (cytosol to mitochondria)
   Pi [mitochondria] + sn-glycerol-3-phosphate [cytosol] → Pi [cytosol] + sn-glycerol-3-phosphate [mitochondria]
   Evidence: PMID 12811562
   Rhea 29015; MetaNetX MNXR100321

2862. transport of sn-glycerol-3-phosphate (cytosol to mitochondria)
   sn-glycerol-3-phosphate [cytosol] → sn-glycerol-3-phosphate [mitochondria]
   Rhea 34967; MetaNetX MNXR100308

2863. Formation of Glycerol-3-Phosphate, EC 3.1.1.4
   Glycerol 2-Phosphate ⇌ sn-glycerol-3-phosphate  (cytosol)
   Evidence: PMID 182119, 3829393
   MetaNetX MNXR157849

2864. Transport of Nicotinate D-Ribonucleotide
   nicotinate ribonucleotide [extracellular] ⇌ nicotinate ribonucleotide [cytosol]
   MetaNetX MNXR101961

2865. transport of nicotinate ribonucleotide (cytosol to nucleus)
   nicotinate ribonucleotide [cytosol] ⇌ nicotinate ribonucleotide [nucleus]
   MetaNetX MNXR101961

2866. Transport of Orotidylic Acid
   orotidine-5-phosphate [extracellular] ⇌ orotidine-5-phosphate [cytosol]
   MetaNetX MNXR156953

2867. Heme Transport by ABCg2
   ATP [cytosol] + H2O [cytosol] + heme [cytosol] → ADP [cytosol] + H+ [cytosol] + heme [extracellular] + Pi [cytosol]
   Genes: ABCG2
   MetaNetX MNXR195454

2868. Bile Acid Transport by ABCa8
   ATP [cytosol] + H2O [cytosol] + taurocholate [extracellular] → ADP [cytosol] + H+ [cytosol] + Pi [cytosol] + taurocholate [cytosol]
   Genes: ABCA8
   Rhea 65965, 65964; MetaNetX MNXR188894

2869. Transport of L-Arginosuccinic Acid
   argininosuccinate [cytosol] → argininosuccinate [extracellular]

2870. Transport of O-Propanoylcarnitine
   Na+ [cytosol] + O-propanoylcarnitine [cytosol] → Na+ [extracellular] + O-propanoylcarnitine [extracellular]
   Genes: SLC22A5

2871. Transport of O-Propanoylcarnitine, Sodium Symport
   O-propanoylcarnitine [cytosol] ⇌ O-propanoylcarnitine [extracellular]

2872. Transport of Azelaic Acid (C08261, Azelate), Extracellular
   azelaic acid [cytosol] ⇌ azelaic acid [extracellular]
   MetaNetX MNXR204335

2873. Secretion of 3-Methyl-Thio-Propionate, EC 3.1.1.3
   3-Methyl-Thio-Propionate [cytosol] → 3-Methyl-Thio-Propionate [extracellular]
   Evidence: PMID 3899101, 3085650, 1770796, 3689352
   MetaNetX MNXR156369

2874. Transport of Elaidic Carnitine, Sodium Symport, EC 3.1.1.4
   (9E)-octadecenoylcarnitine [cytosol] + Na+ [cytosol] ⇌ (9E)-octadecenoylcarnitine [extracellular] + Na+ [extracellular]
   MetaNetX MNXR156167

2875. Transport of Elaidic Carnitine by Diffusion
   (9E)-octadecenoylcarnitine [cytosol] ⇌ (9E)-octadecenoylcarnitine [extracellular]
   MetaNetX MNXR97914

2876. Transport of Phenyl Lactate, EC 3.1.1.4
   H+ [cytosol] + Phenyllactate [cytosol] ⇌ H+ [extracellular] + Phenyllactate [extracellular]

2877. Transport of 21-Hydroxypregnenolone, Active Transport, EC 3.1.1.4
   21-hydroxypregnenolone [cytosol] + ATP [cytosol] + H2O [cytosol] → 21-hydroxypregnenolone [extracellular] + ADP [cytosol] + H+ [cytosol] + Pi [cytosol]
   MetaNetX MNXR153839

2878. Transport of 21-Hydroxypregnenolone, Diffusion, EC 3.1.1.4
   21-hydroxypregnenolone [cytosol] ⇌ 21-hydroxypregnenolone [extracellular]
   MetaNetX MNXR156317

2879. Transport of 3- (4-Hydroxyphenyl)Lactate, EC 3.1.1.4
   4-hydroxyphenyllactate [cytosol] + H+ [cytosol] ⇌ 4-hydroxyphenyllactate [extracellular] + H+ [extracellular]

2880. transport of 3-(3-Hydroxy-Phenyl)Propionate Hydroxy... (cytosol to extracellular), EC 3.1.1.4
   3-(3-Hydroxy-Phenyl)Propionate Hydroxy Derivative Glucuronide [cytosol] ⇌ 3-(3-Hydroxy-Phenyl)Propionate Hydroxy Derivative Glucuronide [extracellular]
   Evidence: PMID 11375750

2881. Transpot of 3-Hydroxypropionate, EC 3.1.1.4
   hydracrylate [cytosol] ⇌ hydracrylate [extracellular]
   Rhea 34951; MetaNetX MNXR94904

2882. Transport of 3-Methoxytyramine, Diffusion, EC 3.1.1.4
   3-methoxytyramine [cytosol] ⇌ 3-methoxytyramine [extracellular]
   MetaNetX MNXR142845

2883. Transport of 3-Ureidoisobutyrate, Diffusion, EC 3.1.1.4
   3-ureidoisobutyrate [cytosol] ⇌ 3-ureidoisobutyrate [extracellular]

2884. Diffusion of 4-Acetamidobutanoate, EC 3.1.1.4
   4-acetamidobutanoate [extracellular] ⇌ 4-acetamidobutanoate [cytosol]
   MetaNetX MNXR156378

2885. Transport of 4- (Trimethylammonio)Butanoate, Sodium Symport, EC 3.1.1.4
   gamma-butyrobetaine [cytosol] + Na+ [cytosol] ⇌ gamma-butyrobetaine [extracellular] + Na+ [extracellular]
   MetaNetX MNXR154045

2886. Transport of 4- (Trimethylammonio)Butanoate, Proton Symport, EC 3.1.1.4
   gamma-butyrobetaine [cytosol] + H+ [cytosol] ⇌ gamma-butyrobetaine [extracellular] + H+ [extracellular]

2887. Transport of 5, 6-Dihydrouracil, Sodium Symport, EC 3.1.1.4
   5,6-Dihydrouracil [cytosol] + Na+ [cytosol] ⇌ 5,6-Dihydrouracil [extracellular] + Na+ [extracellular]
   MetaNetX MNXR154050

2888. Transport of 5, 6-Dihydrouracil, Diffusion, EC 3.1.1.4
   5,6-Dihydrouracil [cytosol] ⇌ 5,6-Dihydrouracil [extracellular]
   MetaNetX MNXR182844

2889. Transport of 5(S)-HPETE, Active Transport, EC 3.1.1.4
   5(S)-HPETE [cytosol] + ATP [cytosol] + H2O [cytosol] → 5(S)-HPETE [extracellular] + ADP [cytosol] + H+ [cytosol] + Pi [cytosol]
   Evidence: PMID 9831619, 5555776, 23104810
   MetaNetX MNXR154061

2890. Transport of 5(S)-HPETE, Diffusion, EC 3.1.1.4
   5(S)-HPETE [cytosol] ⇌ 5(S)-HPETE [extracellular]
   MetaNetX MNXR100689

2891. D-Arabitol Transport via Diffusion, EC 3.1.1.4
   D-Arabitol [extracellular] ⇌ D-Arabitol [cytosol]
   MetaNetX MNXR142913

2892. D-Arabitol Transport in via Proton Symporter, EC 3.1.1.4
   H+ [extracellular] + D-Arabitol [extracellular] ⇌ H+ [cytosol] + D-Arabitol [cytosol]
   MetaNetX MNXR95189

2893. Transport of N-Acetyl-L-Glutamate, Diffusion, EC 3.1.1.4
   N-acetyl-L-glutamate [cytosol] ⇌ N-acetyl-L-glutamate [extracellular]
   MetaNetX MNXR154195

2894. Intra-Cellular Transport of Acetyl-Glycine, EC 3.1.1.4
   Acetyl-Glycine [mitochondria] ⇌ Acetyl-Glycine [cytosol]
   Evidence: PMID 24816252
   MetaNetX MNXR154196

2895. Extracellular Transport of Acetyl-Glycine, EC 3.1.1.4
   Acetyl-Glycine [cytosol] ⇌ Acetyl-Glycine [extracellular]
   Evidence: PMID 24816252
   MetaNetX MNXR154196

2896. Intracellular Transport of Acetyl-Lysine, EC 3.1.1.4
   Acetyl-L-Lysine [mitochondria] ⇌ Acetyl-L-Lysine [cytosol]
   MetaNetX MNXR154214

2897. Transport of Acetyl-Lysine, Extracellular, EC 3.1.1.4
   Acetyl-L-Lysine [cytosol] ⇌ Acetyl-L-Lysine [extracellular]
   MetaNetX MNXR154214

2898. Diffusion of N(2)-Acetyl-L-Ornithine, EC 3.1.1.4
   N-acetylornithine [cytosol] ⇌ N-acetylornithine [extracellular]
   MetaNetX MNXR180588

2899. Intra-Cellular Transport of Acetyl-Threonine, EC 3.1.1.4
   Acetyl-Threonine [mitochondria] ⇌ Acetyl-Threonine [cytosol]
   Evidence: PMID 24816252

2900. Extracellular Transport of Acetyl-Threonine, EC 3.1.1.4
   Acetyl-Threonine [cytosol] ⇌ Acetyl-Threonine [extracellular]
   Evidence: PMID 24816252

2901. Transport of adipic acid, Diffusion, EC 3.1.1.4
   adipic acid [cytosol] ⇌ adipic acid [extracellular]
   Evidence: PMID 20086080, 16829065, 19801636, 10446294
   MetaNetX MNXR95474

2902. Secretion of 2-hydroxyadipic acid, EC 3.1.1.4
   2-hydroxyadipic acid [cytosol] ⇌ 2-hydroxyadipic acid [extracellular]
   MetaNetX MNXR154422

2903. Transport of Allantoin, EC 3.1.1.4
   allantoin [cytosol] ⇌ allantoin [extracellular]
   MetaNetX MNXR198871

2904. Transport of S-Adenosyl-L-Methionine, Paracellular Transport, EC 3.1.1.4
   SAM [cytosol] ⇌ SAM [extracellular]
   Evidence: PMID 15901349
   MetaNetX MNXR198603

2905. Secretion of 19-Hydroxyandrost-4-Ene-3, 17-Dione, EC 3.1.2.2
   19-Hydroxyandrost-4-Ene-3,17-Dione [cytosol] ⇌ 19-Hydroxyandrost-4-Ene-3,17-Dione [extracellular]

2906. Transport of Biliverdin, EC 3.1.2.2
   biliverdin [cytosol] + Na+ [cytosol] ⇌ biliverdin [extracellular] + Na+ [extracellular]
   MetaNetX MNXR154865

2907. (S)-2-Aminobutanoate, EC 3.1.2.2
   (S)-2-aminobutanoate [cytosol] ⇌ (S)-2-aminobutanoate [extracellular]
   MetaNetX MNXR154937

2908. Transport of N-Acetylmethionine, Extracellular, EC 3.1.4.2
   Na+ [cytosol] + N-acetylmethionine [cytosol] ⇌ Na+ [extracellular] + N-acetylmethionine [extracellular]
   Genes: SLC13A3
   Evidence: PMID 15337171, 21554324
   MetaNetX MNXR154938

2909. Transport of N-Acetylmethionine, Intracellular, EC 3.5.1.17
   N-acetylmethionine [cytosol] ⇌ N-acetylmethionine [mitochondria]
   Evidence: PMID 15337171, 21554324
   MetaNetX MNXR154939

2910. Transport of Lithocholate, Intracellular
   lithocholate [endoplasmic reticulum] ⇌ lithocholate [cytosol]
   Rhea 73139; MetaNetX MNXR142898

2911. Transport of Lithocholate, Active Transport, EC 6.3.2.11
   ATP [cytosol] + H2O [cytosol] + lithocholate [cytosol] → ADP [cytosol] + H+ [cytosol] + lithocholate [extracellular] + Pi [cytosol]
   Genes: ABCB11 or ABCC3 or ABCC11
   Evidence: PMID 19498215
   MetaNetX MNXR154941

2912. Transport of Lithocholate, Sodium Symport
   lithocholate [cytosol] + Na+ [cytosol] ⇌ lithocholate [extracellular] + Na+ [extracellular]
   Genes: SLC10A1
   Evidence: PMID 19498215
   MetaNetX MNXR154942

2913. Transport of Lithocholate, Intracellular
   lithocholate [peroxisome] ⇌ lithocholate [cytosol]
   Rhea 73139; MetaNetX MNXR142898

2914. Transport of Deoxycholate
   3alpha,12alpha-dihydroxy-5beta-cholanate [cytosol] + ATP [cytosol] + H2O [cytosol] → 3alpha,12alpha-dihydroxy-5beta-cholanate [extracellular] + ADP [cytosol] + H+ [cytosol] + Pi [cytosol]
   Genes: ABCB11 or ABCC3 or ABCC11
   MetaNetX MNXR154943

2915. Transport of 13(S)-HPODE, Active
   13(S)-HPODE [cytosol] + ATP [cytosol] + H2O [cytosol] → 13(S)-HPODE [extracellular] + ADP [cytosol] + H+ [cytosol] + Pi [cytosol]
   Evidence: PMID 9831619, 5555776, 23104810
   MetaNetX MNXR154945

2916. Transport of 13(S)-HPODE, Diffusion
   13(S)-HPODE [cytosol] ⇌ 13(S)-HPODE [extracellular]
   MetaNetX MNXR178690

2917. Transport of 5(S)-HETE, Active Transport
   5(S)-HETE [cytosol] + ATP [cytosol] + H2O [cytosol] → 5(S)-HETE [extracellular] + ADP [cytosol] + H+ [cytosol] + Pi [cytosol]
   Evidence: PMID 9831619, 5555776, 23104810
   MetaNetX MNXR154946

2918. Transport of 5(S)-HETE, Diffusion
   5(S)-HETE [cytosol] ⇌ 5(S)-HETE [extracellular]
   MetaNetX MNXR154947

2919. Transport of Taurodeoxycholate
   ATP [cytosol] + H2O [cytosol] + taurodeoxycholate [cytosol] → ADP [cytosol] + H+ [cytosol] + Pi [cytosol] + taurodeoxycholate [extracellular]
   Genes: ABCB11 or ABCC3 or ABCC11
   Rhea 50081, 50080; MetaNetX MNXR154953

2920. transport of biomass (cytosol to extracellular)
   biomass [cytosol] → biomass [extracellular]

2921. Transport of Prostaglandin A2, Intracellular
   prostaglandin A2 [mitochondria] ⇌ prostaglandin A2 [cytosol]
   MetaNetX MNXR106239

2922. Transport of Prostaglandin A2, Intracellular
   prostaglandin A2 [endoplasmic reticulum] ⇌ prostaglandin A2 [cytosol]
   MetaNetX MNXR106239

2923. acyl-CoA pool transport (Cytosol to Peroxisome)
   acyl-CoA pool [cytosol] ⇌ acyl-CoA pool [peroxisome]

2924. TAG-chylomicron pool transport (Cytosol to Extracellular)
   TAG-chylomicron pool [cytosol] → TAG-chylomicron pool [extracellular]

2925. TAG-chylomicron pool transport (Cytosol to Lysosome)
   TAG-chylomicron pool [cytosol] ⇌ TAG-chylomicron pool [lysosome]

2926. 1,2-diacylglycerol-LD-PC pool transport(Cytosol to Golgi apparatus)
   1,2-diacylglycerol-LD-PC pool [cytosol] ⇌ 1,2-diacylglycerol-LD-PC pool [Golgi apparatus]

2927. transport of 1,2-diacylglycerol-LD-PC pool (cytosol to nucleus)
   1,2-diacylglycerol-LD-PC pool [cytosol] ⇌ 1,2-diacylglycerol-LD-PC pool [nucleus]
   Evidence: PMID 29937227, 32530796
   Note: Lipid with no transporter: the outer nuclear membrane is continuous with the ER and joins the inner nuclear membrane at the nuclear pores, so the lipid reaches the nuclear envelope and inner nuclear membrane by lateral diffusion in this continuous membrane (PMID:29937227, PMID:32530796).

2928. 1,2-diacylglycerol-LD-PC pool transport(Cytosol to Extracellular)
   1,2-diacylglycerol-LD-PC pool [cytosol] → 1,2-diacylglycerol-LD-PC pool [extracellular]

2929. transport of 1,2-diacylglycerol-LD-PI pool (cytosol to nucleus)
   1,2-diacylglycerol-LD-PI pool [cytosol] ⇌ 1,2-diacylglycerol-LD-PI pool [nucleus]
   Evidence: PMID 29937227, 32530796
   Note: Lipid with no transporter: the outer nuclear membrane is continuous with the ER and joins the inner nuclear membrane at the nuclear pores, so the lipid reaches the nuclear envelope and inner nuclear membrane by lateral diffusion in this continuous membrane (PMID:29937227, PMID:32530796).

2930. CDP-diacylglycerol-CL pool transport(Cytosol to Mitochondria)
   CDP-diacylglycerol-CL pool [cytosol] ⇌ CDP-diacylglycerol-CL pool [mitochondria]

2931. fatty acid-chylomicron pool transport(Cytosol to Extracellular)
   fatty acid-chylomicron pool [cytosol] → fatty acid-chylomicron pool [extracellular]

2932. fatty acid-VLDL pool transport(Cytosol to Extracellular)
   fatty acid-VLDL pool [cytosol] → fatty acid-VLDL pool [extracellular]

2933. phosphatidate-LD-PI pool transport(Cytosol to Mitochondria)
   phosphatidate-LD-PI pool [cytosol] ⇌ phosphatidate-LD-PI pool [mitochondria]

2934. phosphatidate-LD-PI pool transport(Cytosol to Endoplasmic reticulum)
   phosphatidate-LD-PI pool [cytosol] ⇌ phosphatidate-LD-PI pool [endoplasmic reticulum]

2935. phosphatidate-LD-PI pool transport (Cytosol to Golgi apparatus)
   phosphatidate-LD-PI pool [cytosol] ⇌ phosphatidate-LD-PI pool [Golgi apparatus]

2936. phosphatidate-LD-PS pool transport (Cytosol to Endoplasmic reticulum)
   phosphatidate-LD-PS pool [cytosol] ⇌ phosphatidate-LD-PS pool [endoplasmic reticulum]

2937. phosphatidate-LD-PS pool transport (Cytosol to Golgi apparatus)
   phosphatidate-LD-PS pool [cytosol] ⇌ phosphatidate-LD-PS pool [Golgi apparatus]

2938. protein transport (Cytosol to Endoplasmic reticulum)
   [protein] [cytosol] ⇌ [protein] [endoplasmic reticulum]

2939. N-formyl-L-glutamate transport (Cytosol to Extracellular)
   N-formyl-L-glutamate [cytosol] → N-formyl-L-glutamate [extracellular]

2940. transport of alpha-muricholic acid (cytosol to extracellular)
   ATP [cytosol] + H2O [cytosol] + alpha-muricholic acid [cytosol] → ADP [cytosol] + H+ [cytosol] + Pi [cytosol] + alpha-muricholic acid [extracellular]
   Genes: ABCB11 or ABCC3
   Evidence: PMID 2018466, 6861760

2941. transport of beta-muricholic acid (cytosol to extracellular)
   ATP [cytosol] + H2O [cytosol] + beta-muricholic acid [cytosol] → ADP [cytosol] + H+ [cytosol] + Pi [cytosol] + beta-muricholic acid [extracellular]
   Genes: ABCB11 or ABCC3
   Evidence: PMID 2018466, 6861760

2942. transport of tauro-alpha-muricholic acid (cytosol to extracellular)
   ATP [cytosol] + H2O [cytosol] + tauro-alpha-muricholic acid [cytosol] → ADP [cytosol] + H+ [cytosol] + Pi [cytosol] + tauro-alpha-muricholic acid [extracellular]
   Genes: ABCB11 or ABCC3
   Evidence: PMID 17404808, 19498215

2943. transport of taurodehydrocholic acid (cytosol to extracellular)
   ATP [cytosol] + H2O [cytosol] + taurodehydrocholic acid [cytosol] → ADP [cytosol] + H+ [cytosol] + Pi [cytosol] + taurodehydrocholic acid [extracellular]
   Genes: ABCB11 or ABCC3
   Evidence: PMID 17404808, 19498215

2944. transport of glycohyocholic acid (cytosol to extracellular)
   ATP [cytosol] + H2O [cytosol] + glycohyocholic acid [cytosol] → ADP [cytosol] + H+ [cytosol] + Pi [cytosol] + glycohyocholic acid [extracellular]
   Genes: ABCB11 or ABCC3
   Evidence: PMID 17404808, 19498215

2945. transport of murideoxycholic acid (cytosol to extracellular)
   ATP [cytosol] + H2O [cytosol] + murideoxycholic acid [cytosol] → ADP [cytosol] + H+ [cytosol] + Pi [cytosol] + murideoxycholic acid [extracellular]
   Genes: ABCB11 or ABCC3
   Evidence: PMID 17404808, 19498215

2946. transport of glycodehydrocholic acid (cytosol to extracellular)
   ATP [cytosol] + H2O [cytosol] + glycodehydrocholic acid [cytosol] → ADP [cytosol] + H+ [cytosol] + Pi [cytosol] + glycodehydrocholic acid [extracellular]
   Genes: ABCB11 or ABCC3
   Evidence: PMID 17404808, 19498215

2947. transport of tauro-beta-muricholic acid (cytosol to extracellular)
   ATP [cytosol] + H2O [cytosol] + tauro-beta-muricholic acid [cytosol] → ADP [cytosol] + H+ [cytosol] + Pi [cytosol] + tauro-beta-muricholic acid [extracellular]
   Genes: ABCB11 or ABCC3
   Evidence: PMID 17404808, 19498215

2948. transport of tauro-omega-muricholic acid (cytosol to extracellular)
   ATP [cytosol] + H2O [cytosol] + tauro-omega-muricholic acid [cytosol] → ADP [cytosol] + H+ [cytosol] + Pi [cytosol] + tauro-omega-muricholic acid [extracellular]
   Genes: ABCB11 or ABCC3
   Evidence: PMID 17404808, 19498215

2949. transport of glycohyodeoxycholic acid (cytosol to extracellular)
   ATP [cytosol] + H2O [cytosol] + glycohyodeoxycholic acid [cytosol] → ADP [cytosol] + H+ [cytosol] + Pi [cytosol] + glycohyodeoxycholic acid [extracellular]
   Genes: ABCB11 or ABCC3
   Evidence: PMID 17404808, 19498215

2950. Transport of Lipoxin A4, Proton Symport
   H+ [cytosol] + lipoxin A4 [cytosol] ⇌ H+ [extracellular] + lipoxin A4 [extracellular]
   Evidence: PMID 7810593

2951. Transport of Lipoxin B4, Proton Symport
   H+ [cytosol] + lipoxin B4 [cytosol] ⇌ H+ [extracellular] + lipoxin B4 [extracellular]
   Evidence: PMID 7810593

2952. Transport of Anandamide, Diffusion
   anandamide [cytosol] ⇌ anandamide [extracellular]
   Evidence: PMID 15979096, 15930521
   MetaNetX MNXR154974

2953. Transport of 5, 6-EET, Active Transport
   5,6-EET [cytosol] + ATP [cytosol] + H2O [cytosol] → 5,6-EET [extracellular] + ADP [cytosol] + H+ [cytosol] + Pi [cytosol]
   Evidence: PMID 9831619, 5555776, 23104810
   MetaNetX MNXR154987

2954. Transport of 5, 6-EET, Diffusion
   5,6-EET [cytosol] ⇌ 5,6-EET [extracellular]
   MetaNetX MNXR154988

2955. Transport of 8, 9-EET, Diffusion
   8,9-EET [cytosol] ⇌ 8,9-EET [extracellular]
   MetaNetX MNXR154989

2956. Transport of 8, 9-EET, Active Transport
   8,9-EET [cytosol] + ATP [cytosol] + H2O [cytosol] → 8,9-EET [extracellular] + ADP [cytosol] + H+ [cytosol] + Pi [cytosol]
   Evidence: PMID 9831619, 5555776, 23104810
   MetaNetX MNXR154990

2957. Transport of 9 (10)-Epome, Active Transport
   9(10)-EpOME [cytosol] + ATP [cytosol] + H2O [cytosol] → 9(10)-EpOME [extracellular] + ADP [cytosol] + H+ [cytosol] + Pi [cytosol]
   Evidence: PMID 9831619, 5555776, 23104810
   MetaNetX MNXR154995

2958. Transport of 9 (10)-Epome, Diffusion
   9(10)-EpOME [cytosol] ⇌ 9(10)-EpOME [extracellular]
   MetaNetX MNXR154996

2959. Transport of 12 (13)-Epome, FATP
   12(13)-EpOME [cytosol] + ATP [cytosol] + H2O [cytosol] → 12(13)-EpOME [extracellular] + ADP [cytosol] + H+ [cytosol] + Pi [cytosol]
   Evidence: PMID 9831619, 5555776, 23104810
   MetaNetX MNXR154997

2960. Transport of 12 (13)-Epome, Diffusion
   12(13)-EpOME [cytosol] ⇌ 12(13)-EpOME [extracellular]
   MetaNetX MNXR154998

2961. Transport of 6-Oxo-Prostaglandin F1Alpha, Intracellular
   6-oxo-prostaglandin F1alpha [endoplasmic reticulum] ⇌ 6-oxo-prostaglandin F1alpha [cytosol]
   MetaNetX MNXR155131

2962. transport of 5beta-cholestane-3alpha,7alpha,12alpha,2... (cytosol to extracellular)
   5beta-cholestane-3alpha,7alpha,12alpha,24s,25-pentol [cytosol] + ATP [cytosol] + H2O [cytosol] → 5beta-cholestane-3alpha,7alpha,12alpha,24s,25-pentol [extracellular] + ADP [cytosol] + H+ [cytosol] + Pi [cytosol]
   Genes: ABCB11 or ABCC3
   MetaNetX MNXR155135

2963. Active Transport of 8-Dehydrocholesterol
   ATP [cytosol] + H2O [cytosol] + 8-Dehydrocholesterol [cytosol] → ADP [cytosol] + H+ [cytosol] + Pi [cytosol] + 8-Dehydrocholesterol [extracellular]
   MetaNetX MNXR155137

2964. Transport of 8-Dehydrocholesterol, Diffusion
   8-Dehydrocholesterol [cytosol] ⇌ 8-Dehydrocholesterol [extracellular]
   MetaNetX MNXR155138

2965. Transport of Acetyl-Alanine
   N-acetyl-L-alanine [cytosol] ⇌ N-acetyl-L-alanine [extracellular]

2966. Transport of N-Acetyl-L-Asparagine
   N-acetyl-L-asparagine [cytosol] ⇌ N-acetyl-L-asparagine [extracellular]
   MetaNetX MNXR155142

2967. Transport of 6-Trans-Leukotriene B4, Active Transport
   6-trans-LTB4 [cytosol] + ATP [cytosol] + H2O [cytosol] → 6-trans-LTB4 [extracellular] + ADP [cytosol] + H+ [cytosol] + Pi [cytosol]
   Evidence: PMID 7966417
   MetaNetX MNXR155156

2968. Transport of Androsterone Sulfate
   androsterone sulfate [cytosol] ⇌ androsterone sulfate [extracellular]
   Evidence: PMID 20649839, 16317684
   MetaNetX MNXR155181

2969. Transport of 5, 12, 20-Trihete, Active Transport
   5,12,20-TriHETE [cytosol] + ATP [cytosol] + H2O [cytosol] → 5,12,20-TriHETE [extracellular] + ADP [cytosol] + H+ [cytosol] + Pi [cytosol]
   Evidence: PMID 7966417

2970. Transport of Leukotriene B5, Active Transport
   ATP [cytosol] + H2O [cytosol] + leukotriene B5 [cytosol] → ADP [cytosol] + H+ [cytosol] + leukotriene B5 [extracellular] + Pi [cytosol]
   Evidence: PMID 7966417
   MetaNetX MNXR155187

2971. Intracellular Transport of Cortisone
   cortisone [endoplasmic reticulum] ⇌ cortisone [cytosol]
   Evidence: PMID 20649839, 16317684
   MetaNetX MNXR155338

2972. Extracellular Transport of Cortisone
   cortisone [cytosol] ⇌ cortisone [extracellular]
   Evidence: PMID 20649839, 16317684
   MetaNetX MNXR155338

2973. Transport of dodecanedioic acid by FATP
   ATP [cytosol] + H2O [cytosol] + dodecanedioic acid [cytosol] → ADP [cytosol] + H+ [cytosol] + Pi [cytosol] + dodecanedioic acid [extracellular]
   Evidence: PMID 24653705, 9831619, 5555776, 23104810
   MetaNetX MNXR155979

Subsystem: Transport reactions